A KEGG organism pathway
Organism: Plantibacter sp. RU18
Genes are placed on KEGG's reference pathway by orthology. The organism may not use every step.
Only part of this genome's gene assignments is listed here.

[Reactions]
  Enzyme N6-(dihydrolipoyl)lysine <=> Enzyme N6-(lipoyl)lysine. Enzyme N6-(dihydrolipoyl)lysine + NAD+ <=> Enzyme N6-(lipoyl)lysine + NADH + H+ (R07618, EC 1.8.1.4). Catalysed by dihydrolipoyl dehydrogenase: lpdA (ABMA10_12145).
  Phosphoenolpyruvate => Pyruvate. ATP + Pyruvate <=> ADP + Phosphoenolpyruvate (R00200, EC 2.7.1.40). Catalysed by pyruvate kinase: pyk (ABMA10_11630).
  Acetate <=> Acetyl adenylate. ATP + Acetate <=> Diphosphate + Acetyl adenylate (R00316, EC 6.2.1.1). Catalysed by acetyl-CoA synthetase: acs (ABMA10_06245), acs (ABMA10_17305).
  Acetyl adenylate <=> Acetyl-CoA. Acetyl adenylate + CoA <=> AMP + Acetyl-CoA (R00236, EC 6.2.1.1). Catalysed by acetyl-CoA synthetase: acs.
  Phosphoenolpyruvate => Pyruvate. Nucleoside triphosphate + Pyruvate <=> NDP + Phosphoenolpyruvate (R02320, EC 2.7.1.40). Catalysed by pyruvate kinase: pyk.

Name of this pathway: Pyruvate metabolism - Plantibacter sp. RU18
KEGG pathway plaa00620
Class: Metabolism > Carbohydrate metabolism
